EMBL GEMs Lactobacillus brevis ATCC 367: Murein Recycling
Organism: Lactobacillus brevis ATCC 367
3 reactions and 1 gene.
The model file names no subsystems; reactions are grouped by the subsystem or pathway that their identifiers have in BiGG, VMH, KEGG or MetaCyc, so a group may be only a fragment of its pathway.

- D-Alanyl-D-alanine + H2O -> 2 D-Alanine in the cytosol. D-alanine-D-alanine dipeptidase (EC 3.4.13.22), encoded by WP_011668906.1.
- Two linked disacharide tetrapeptide murein units (uncrosslinked, middle of chain) -> 2 N-Acetyl-D-glucosamine(anhydrous)N-Acetylmuramyl-tetrapeptide in the periplasm. Murein lytic transglycosylase (murein4p4p) (periplasm), no gene assigned.
- N-Acetyl-D-glucosamine(anhydrous)N-Acetylmuramyl-tetrapeptide + H2O -> L-alanine-D-glutamate-meso-2,6-diaminoheptanedioate-D-alanine + N-Acetyl-D-glucosamine(anhydrous)N-Acetylmuramic acid in the periplasm. N-Acetyl-D-glucosamine(anhydrous)N-Acetylmuramyl-tetrapeptide amidase (periplasm), no gene assigned.